Triacylglycerol Metabolism TG(10:0/10:0/12:0) (SMP0006717, PW007575)

Organism: Saccharomyces cerevisiae
Category: Metabolite Pathway / Metabolic

Reactions:
1. long-chain fatty acyl-CoA + Glycerol 3-phosphate => Coenzyme A + LPA(10:0/0:0); catalyst: Glycerol-3-phosphate O-acyltransferase (GPT2, SCT1); EC 2.3.1.15,2.3.1.42
2. LPA(10:0/0:0) + long-chain fatty acyl-CoA => Coenzyme A + PA(10:0/12:0); catalyst: oleoyl-CoA: lysophosphatidate acyltransferase (LOA1, ALE1, TGL4, SLC1, TGL5); EC 2.3.1.23,2.3.1.51
3. PA(10:0/12:0) + Water => DG(10:0/12:0/0:0) + Phosphate; catalyst: Phosphatidic acid phosphohydrolase 1 (PAH1); EC 3.1.3.4
4. long-chain fatty acyl-CoA + DG(10:0/12:0/0:0) => Coenzyme A + TG(10:0/10:0/12:0); catalyst: Diacylglycerol O-acyltransferase 1 (DGA1); EC 2.3.1.20,2.3.1.22
5. Water + TG(10:0/10:0/12:0) => Hydrogen Ion + Fatty Acid + DG(10:0/12:0/0:0); catalyst: triacylglycerol lipase complex (TGL3, TGL4, TGL5, TGL1, TGL2); EC 3.1.1.13
6. Cytidine triphosphate + DG(10:0/12:0/0:0) => PA(10:0/12:0) + CDP + Hydrogen Ion; catalyst: CTP-dependent diacylglycerol kinase 1 (DGK1); EC 2.7.1.174
7. Water + DG(10:0/12:0/0:0) => Palmitic acid + Hydrogen Ion + MG(10:0/0:0/0:0); catalyst: Lipase 3 (TGL3); EC 3.1.1.3
8. DG(10:0/12:0/0:0) + MG(10:0/0:0/0:0) => TG(10:0/10:0/12:0)
9. Water + MG(10:0/0:0/0:0) => Glycerol + Palmitic acid + Hydrogen Ion; catalyst: Monoglyceride lipase (YJU3); EC 3.1.1.23
10. long-chain fatty acyl-CoA + Glycerol 3-phosphate => Coenzyme A + LPA(10:0/0:0); catalyst: glycerol-3-phosphate O-acyltransferase / dihydroxyacetone phosphate acyltransferase (GPT2); EC 2.3.1.15,2.3.1.42

Proteins:
Lipase 3 (TGL3, P40308); Lipase 2 (TGL2, P54857); Lipase 5 (TGL5, Q12043); Lipase 4 (TGL4, P36165); Diacylglycerol O-acyltransferase 1 (DGA1, Q08650); Sterol esterase TGL1 (TGL1, P34163); Monoglyceride lipase (YJU3, P28321); Glycerol-3-phosphate O-acyltransferase 2 (GPT2, P36148); Glycerol-3-phosphate O-acyltransferase 1 (SCT1, P32784); acyl-CoA:lyso-phospholipid acyltransferase (ALE1, Q08548); Probable 1-acyl-sn-glycerol-3-phosphate acyltransferase (SLC1, P33333); Lysophosphatidic acid:oleoyl-CoA acyltransferase 1 (LOA1, Q06508); glycerol-3-phosphate O-acyltransferase / dihydroxyacetone phosphate acyltransferase (GPT2, P36148); CTP-dependent diacylglycerol kinase 1 (DGK1, Q12382); Phosphatidic acid phosphohydrolase 1 (PAH1, P32567)

Metabolites:
CDP; Coenzyme A; Cytidine triphosphate; DG(10:0/12:0/0:0); Fatty Acid; Glycerol; Glycerol 3-phosphate; Hydrogen Ion; LPA(10:0/0:0); MG(10:0/0:0/0:0); PA(10:0/12:0); Palmitic acid; Phosphate; TG(10:0/10:0/12:0); Water; long-chain fatty acyl-CoA

Description:
A triglyceride (TG, triacylglycerol, TAG, or triacylglyceride) is an ester derived from glycerol and three fatty acids. The biosynthesis of triacylglycerol is localized to the endoplasmic reticulum membrane and starts with glycerol 3-phosphate reacting with acyl-CoA through a glycerol-3-phosphate O-acyltransferase resulting in the release of lysophosphatidic acid (LPA). This, in turn, reacts with an acyl-CoA through a lipase complex resulting in the release of CoA and phosphatidic acid. Phosphatidic acid reacts with water through a phosphatidic acid phosphohydrolase 1 resulting in the release of a phosphate and a diacylglycerol. This reaction can be reversed through a CTP-dependent diacylglycerol kinase. The diacylglycerol reacts in the endoplasmic reticulum with an acyl-CoA through a diacylglycerol O-acyltransferase resulting in the release of coenzyme A and a triacylglycerol. Triacylglycerol metabolism begins with a reaction with water through lipase resulting in the release of a fatty acid, hydrogen ion, and a diacylglycerol. Diacylglycerol then reacts with a lipase 3 resulting in the release of a fatty acid and a monoacylglycerol. Monoacylglycerol reacts with monoglyceride lipase resulting in the release of a fatty acid in glycerol.

References:
PMID 10515935, PMID 16916618, PMID 16267052, PMID 22345606, PMID 11544256, PMID 8196765, PMID 24374639, PMID 7608137, PMID 1332308, PMID 9169874, PMID 8972579, PMID 8203164, PMID 8408076, PMID 9169867